Alanine and Aspartate Metabolism in Meiothermus silvanus DSM 9946
Subsystem of EMBL GEMs Meiothermus silvanus DSM 9946, a genome-scale metabolic model of Meiothermus silvanus DSM 9946. It holds 4 reactions and 5 genes.
The model file names no subsystems; reactions are grouped by the subsystem or pathway that their identifiers have in BiGG, VMH, KEGG or MetaCyc, so a group may be only a fragment of its pathway.

1. Alanine racemase (ALAR), EC 5.1.1.1
   L-Alanine <-> D-Alanine  (cytosol)
   Genes: WP_013156873.1

2. Aspartate semialdehyde dehydrogenase  irreversible (ASADi), EC 1.2.1.11
   4-Phospho-L-aspartate + H+ + NADPH -> L-Aspartate 4-semialdehyde + NADP+ + Phosphate  (cytosol)
   Genes: WP_013158591.1

3. Aspartate transaminase (ASPTA), EC 2.6.1.1
   2-Oxoglutarate + L-Aspartate <-> L-Glutamate + Oxaloacetate  (cytosol)
   Genes: WP_013157468.1 or WP_013159388.1

4. E L-alanine-alpha-keto acid aminotransferase (ASPTA6), EC 2.6.1.12
   L-Alanine + Oxaloacetate <-> L-Aspartate + Pyruvate  (cytosol)
   Genes: WP_013158786.1

Genes: WP_013156873.1, WP_013158591.1, WP_013157468.1, WP_013159388.1, WP_013158786.1